Tropheryma_whipplei_TW08/27_SEED_model (emmamglass/reconstructor): genome-scale metabolic model of Tropheryma whipplei TW08/27
File 218496.4MS.sbml in the GitHub repository emmamglass/reconstructor.

The model has 722 reactions, 885 metabolites and 277 genes. Metabolites by compartment: cytosol_0 779, extracellular_0 106.
The model file names no subsystems; reactions are grouped by the subsystem or pathway that their identifiers have in BiGG, VMH, KEGG or MetaCyc, so a group may be only a fragment of its pathway.

Subsystems (reactions, genes):
- Reactions with no subsystem: 219, 137
- Transport: 54, 11
- Exchange and demand reactions: 54, 0
- Purine metabolism: 38, 23
- Pyrimidine metabolism: 25, 21
- Porphyrin and chlorophyll metabolism: 20, 6
- Glycolysis / Gluconeogenesis: 16, 17
- Glycine, serine and threonine metabolism: 15, 14
- Valine, leucine and isoleucine degradation: 13, 5
- Terpenoid backbone biosynthesis: 13, 6
- Ubiquinone and other terpenoid-quinone biosynthesis: 13, 6
- Folate biosynthesis: 12, 7
- Phenylalanine, tyrosine and tryptophan biosynthesis: 12, 8
- Pantothenate and CoA biosynthesis: 11, 7
- Arginine and proline metabolism: 10, 6
- Fatty acid biosynthesis: 10, 3
- Nicotinate and nicotinamide metabolism: 9, 7
- Riboflavin metabolism: 8, 6
- One carbon pool by folate: 8, 4
- Pentose phosphate pathway: 8, 8
- Peptidoglycan biosynthesis: 7, 5
- Alanine, aspartate and glutamate metabolism: 7, 5
- Naphthalene degradation: 7, 2
- Amino sugar and nucleotide sugar metabolism: 7, 4
- Anthocyanin biosynthesis: 6, 1
- Streptomycin biosynthesis: 5, 5
- Glycerophospholipid metabolism: 5, 3
- Vitamin B6 metabolism: 5, 3
- Pentose and glucuronate interconversions: 4, 4
- Phenylpropanoid biosynthesis: 4, 1
- Glutathione metabolism: 4, 4
- Propanoate metabolism: 3, 2
- Fructose and mannose metabolism: 3, 4
- Geraniol degradation: 3, 1
- Cysteine and methionine metabolism: 3, 2
- Isoquinoline alkaloid biosynthesis: 3, 1
- superpathway of chorismate metabolism: 3, 1
- Lysine degradation: 3, 2
- Lysine biosynthesis: 3, 0
- Drug metabolism - cytochrome P450: 3, 1
- Histidine metabolism: 3, 3
- Glyoxylate and dicarboxylate metabolism: 3, 3
- D-Alanine metabolism: 3, 2
- Limonene and pinene degradation: 2, 1
- Ascorbate and aldarate metabolism: 2, 2
- Ether lipid metabolism: 2, 1
- Polycyclic aromatic hydrocarbon degradation: 2, 1
- Chloroalkane and chloroalkene degradation: 2, 1
- sophoraflavanone G biosynthesis: 2, 2
- Tryptophan metabolism: 2, 1
- Thiamine metabolism: 2, 2
- Carotenoid biosynthesis: 2, 1
- Zeatin biosynthesis: 2, 1
- Drug metabolism - other enzymes: 2, 2
- D-Glutamine and D-glutamate metabolism: 2, 0
- Methane metabolism: 2, 0
- (aminomethyl)phosphonate degradation: 1, 2
- Phosphonate and phosphinate metabolism: 1, 1
- Carbon fixation pathways in prokaryotes: 1, 1
- Clavulanic acid biosynthesis: 1, 1
- Indole alkaloid biosynthesis: 1, 1
- Taurine and hypotaurine metabolism: 1, 1
- Butanoate metabolism: 1, 1
- Fatty Acid Degradation: 1, 1
- Valine, leucine and isoleucine biosynthesis: 1, 1
- heterolactic fermentation: 1, 1
- superpathway of phospholipid biosynthesis II (plants): 1, 1
- ATP biosynthesis: 1, 6
- Lipopolysaccharide biosynthesis: 1, 1
- aerobic respiration I (cytochrome c): 1, 1
- Cyanoamino acid metabolism: 1, 2
- ophiobolin F biosynthesis: 1, 1
- Metabolism of xenobiotics by cytochrome P450: 1, 1
- Retinol metabolism: 1, 1
- Carbon fixation in photosynthetic organisms: 1, 1
- L-lysine biosynthesis V: 1, 1
- Sesquiterpenoid and triterpenoid biosynthesis: 1, 1
- Glycerolipid metabolism: 1, 1
- Atrazine degradation: 1, 1
- Galactose metabolism: 1, 1
- beta-Alanine metabolism: 1, 1
- Tyrosine metabolism: 1, 1
- pentose phosphate pathway (oxidative branch) I: 1, 1
- enterobacterial common antigen biosynthesis: 1, 0
- trehalose biosynthesis I: 1, 0
- poly(ribitol phosphate) wall teichoic acid biosynthesis I (B. subtilis): 1, 0
- Citrate cycle (TCA cycle): 1, 0

Biomass reaction GramPositiveBiomass auto biomass: 0.00793966 Heme + 0.409331 Glycine + 0.00793966 NADP + 0.00793966 FAD + 0.148326 L-Asparagine + 0.00793966 Ca2+ + 0.0144316 TTP + 0.00793966 NAD + 0.00180606 tcam + 0.270429 L-Isoleucine + 0.00858713 Isoheptadecanoylcardiolipin (B. subtilis) + 0.0261242 CTP + 0.307716 L-Valine + 0.216753 L-Serine + Protein biosynthesis + 0.00793966 Mn2+ + 0.00793966 K+ + 0.193398 L-Arginine + 0.00793966 Calomide + 0.00793966 Cl- + 0.00858713 Diisoheptadecanoylphosphatidylglycerol + 0.148326 L-Aspartate + 0.00793966 ACP + 0.0124429 dGTP + 0.261005 L-Glutamate + 0.00180606 Stearoyllipoteichoic acid (n=24), linked, glucose substituted + 0.00793966 2-Demethylmenaquinone 8 + 0.00180606 glycerol teichoic acid (n=45), linked, glucose substituted + 0.00793966 Mg + 0.267561 L-Alanine + 0.00793966 Pyridoxal phosphate + 0.00793966 Ubiquinone-8 + 0.00180606 Anteisoheptadecanoyllipoteichoic acid (n=24), linked, D-alanine substituted + 0.00180606 glycerol teichoic acid (n=45), linked, D-ala substituted + RNA transcription + 0.00180606 Bactoprenyl diphosphate + 0.00793966 Riboflavin + 0.00793966 10-Formyltetrahydrofolate + 0.00858713 Diisoheptadecanoylphosphatidylethanolamine + 0.00858713 Anteisoheptadecanoylcardiolipin (B. subtilis) + 0.00180606 glycerol teichoic acid (n=45), linked, unsubstituted + 0.00858713 Stearoylcardiolipin (B. subtilis) + 0.00793966 Sulfate + 0.00793966 Putrescine + 0.056954 L-Cysteine + 0.0282247 UTP + 0.113498 L-Methionine + 0.00793966 GSH + 0.00858713 Dianteisoheptadecanoylphosphatidylglycerol + 0.323695 L-Lysine + 0.00793966 Cu2+ + 0.00180606 Anteisoheptadecanoyllipoteichoic acid (n=24), linked, N-acetyl-D-glucosamine + 0.00793966 Spermidine + 0.00793966 TPP + 0.00793966 5-Methyltetrahydrofolate + 0.00180606 Anteisoheptadecanoyllipoteichoic acid (n=24), linked, unsubstituted + 0.00793966 Co2+ + 0.00793966 Menaquinone 8 + 0.00858713 Phosphatidylglycerol dioctadecanoyl + 0.00793966 Siroheme + 0.186842 L-Threonine + 0.0819482 L-Histidine + 0.00180606 Stearoyllipoteichoic acid (n=24), linked, D-alanine substituted + 0.00180606 Anteisoheptadecanoyllipoteichoic acid (n=24), linked, glucose substituted + 0.00793966 S-Adenosyl-L-methionine + 0.161028 L-Proline + DNA replication + 0.00858713 Dianteisoheptadecanoylphosphatidylethanolamine + 0.0144316 dATP + 0.00180606 Isoheptadecanoyllipoteichoic acid (n=24), linked, unsubstituted + 0.0424026 GTP + 0.00180606 Stearoyllipoteichoic acid (n=24), linked, unsubstituted + 0.0544956 L-Tryptophan + 0.34746 L-Leucine + 0.0124429 dCTP + 0.00793966 CoA + 41.257 H+ + 0.00793966 Tetrahydrofolate + 0.00180606 Isoheptadecanoyllipoteichoic acid (n=24), linked, D-alanine substituted + 0.00180606 Isoheptadecanoyllipoteichoic acid (n=24), linked, N-acetyl-D-glucosamine + 0.00793966 Fe2+ + 0.176189 L-Phenylalanine + 0.00180606 Stearoyllipoteichoic acid (n=24), linked, N-acetyl-D-glucosamine + 0.00793966 fe3 + 0.11104 L-Tyrosine + 0.261005 L-Glutamine + 0.00180606 Isoheptadecanoyllipoteichoic acid (n=24), linked, glucose substituted + 41.2914 ATP + 0.00793966 Zn2+ + 0.00180606 Peptidoglycan polymer (n subunits) + 0.00858713 phosphatidylethanolamine dioctadecanoyl => 0.00722423 Peptidoglycan polymer (n-1 subunits) + Biomass + 0.00793966 Dimethylbenzimidazole + 0.00793966 Cobinamide + 41.257 ADP + 0.00793966 apo-ACP + 0.184895 PPi + 45.354 H2O + 41.2491 Phosphate